One subsystem of Bacteroides_carvme_gapfilled_arul (Aruldoss-Immanuel/Community_model), a genome-scale metabolic model of an organism or community that the file does not name: 4 reactions and 3 genes.
The model file names no subsystems; reactions are grouped by the subsystem or pathway that their identifiers have in BiGG, VMH, KEGG or MetaCyc, so a group may be only a fragment of its pathway.

- H2O + Xylan (4 backbone units, 1 glcur side chain) <-> D-Glucuronate + Xylotetraose in the cytosol. Alpha-glucuronidase, de-branching xylan, encoded by QMW85065_1.
- 3 H2O + Xylotetraose <-> 4 D-Xylose in the cytosol. Exo-xylosidase, encoded by QMW85713_1 or QMW89257_1.
- 2 H2O + Xylotriose <-> 3 D-Xylose in the cytosol. Exo-xylosidase, encoded by QMW85713_1 or QMW89257_1.
- H2O + Xylobiose <-> 2 D-Xylose in the cytosol. Exo-xylosidase, encoded by QMW85713_1 or QMW89257_1.

Subsystem: Xylan Metabolism